A KEGG organism pathway
Organism: Streptococcus equi subsp. equi 4047 (Prokaryotes > Bacteria > Bacilli > Streptococcus)
Genes are placed on KEGG's reference pathway by orthology. The organism may not use every step.

## Genes
* SEQ_1612: glycosyl hydrolase family protein [K01186; EC 3.2.1.18]
* SEQ_1682: glycosyl hydrolase family 2 protein [K01190; EC 3.2.1.23]
* SEQ_1696: glycosyl hydrolases family protein [K01191; EC 3.2.1.24]

The pathway described above: Other glycan degradation - Streptococcus equi subsp. equi 4047
KEGG pathway seu00511
Class: Metabolism > Glycan biosynthesis and metabolism
